AGORA 1.03 Enterococcus phoeniculicola ATCC BAA-412: Phenylalanine metabolism
Organism: Enterococcus phoeniculicola ATCC BAA-412
10 reactions and 12 genes.

1. 3-deoxy-D-arabino-heptulosonate 7-phosphate synthetase, EC 2.5.1.54
   D-Erythrose 4-phosphate + H2O + Phosphoenolpyruvate → 2-Dehydro-3-deoxy-D-arabino-heptonate 7-phosphate + phosphate  (cytosol)
   Genes: g.30366.CDS.1079 and unknown genes

2. 3-dehydroquinate synthase, EC 4.2.3.4
   2-Dehydro-3-deoxy-D-arabino-heptonate 7-phosphate → 3-Dehydroquinate + phosphate  (cytosol)
   Genes: g.30366.CDS.1955

3. 3-dehydroquinate dehydratase, irreversible, EC 4.2.1.10
   3-Dehydroquinate → 3-Dehydroshikimate + H2O  (cytosol)
   Genes: g.30366.CDS.1333

4. shikimate dehydrogenase, EC 1.1.1.25, 1.1.1.282
   3-Dehydroshikimate + H+ + NADPH ⇌ NADP+ + Shikimate  (cytosol)
   Genes: g.30366.CDS.1463 or g.30366.CDS.1165

5. shikimate kinase, EC 2.7.1.71
   ATP + Shikimate → ADP + H+ + Shikimate 5-phosphate  (cytosol)
   Genes: 1158610.3.peg.1007

6. 3-phosphoshikimate 1-carboxyvinyltransferase, EC 2.5.1.19
   Phosphoenolpyruvate + Shikimate 5-phosphate ⇌ 5-O-(1-Carboxyvinyl)-3-phosphoshikimate + phosphate  (cytosol)
   Genes: 1158610.3.peg.1006

7. chorismate synthase, EC 4.2.3.5
   5-O-(1-Carboxyvinyl)-3-phosphoshikimate → chorismate + phosphate  (cytosol)
   Genes: 1158610.3.peg.1004

8. chorismate mutase, EC 5.4.99.5
   chorismate → Prephenate  (cytosol)

9. L-arogenate:2-oxoglutarate aminotransferase
   L-Arogenate + Oxaloacetate ⇌ L-aspartate(1-) + Prephenate  (cytosol)
   Genes: 1158610.3.peg.1887 or 1158610.3.peg.2408 or 1158610.3.peg.832

10. prephenate dehydratase, EC 4.2.1.51, 4.2.1.91
   H+ + Prephenate → CO2 + H2O + keto-phenylpyruvate  (cytosol)
   Genes: 1158610.3.peg.1008

Genes: 1158610.3.peg.1004, g.30366.CDS.1079, g.30366.CDS.1955, g.30366.CDS.1333, 1158610.3.peg.1887, 1158610.3.peg.2408, 1158610.3.peg.832, 1158610.3.peg.1008, 1158610.3.peg.1006, g.30366.CDS.1463, g.30366.CDS.1165, 1158610.3.peg.1007